Cardiolipin Biosynthesis CL(8:0/14:0/15:0/18:2(9Z,11Z)) (SMP0308887)

Organism: Mus musculus
Category: Metabolite Pathway / Metabolic

Description
Cardiolipin (CL) is an important component of the inner mitochondrial membrane where it constitutes about 20% of the total lipid composition. It is essential for the optimal function of numerous enzymes that are involved in mitochondrial energy metabolism (Wikipedia). Cardiolipin biosynthesis occurs mainly in the mitochondria, but there also exists an alternative synthesis route for CDP-diacylglycerol that takes place in the endoplasmic reticulum. This second route may supplement this pathway. All membrane-localized enzymes are coloured dark green in the image. First, dihydroxyacetone phosphate (or glycerone phosphate) from glycolysis is used by the cytosolic enzyme glycerol-3-phosphate dehydrogenase [NAD(+)] to synthesize sn-glycerol 3-phosphate. Second, the mitochondrial outer membrane enzyme glycerol-3-phosphate acyltransferase esterifies an acyl-group to the sn-1 position of sn-glycerol 3-phosphate to form 1-acyl-sn-glycerol 3-phosphate (lysophosphatidic acid or LPA). Third, the enzyme 1-acyl-sn-glycerol-3-phosphate acyltransferase converts LPA into phosphatidic acid (PA or 1,2-diacyl-sn-glycerol 3-phosphate) by esterifying an acyl-group to the sn-2 position of the glycerol backbone. PA is then transferred to the inner mitochondrial membrane to continue cardiolipin synthesis. Fourth, magnesium-dependent phosphatidate cytidylyltransferase catalyzes the conversion of PA into CDP-diacylglycerol. Fifth, CDP-diacylglycerol--glycerol-3-phosphate 3-phosphatidyltransferase synthesizes phosphatidylglycerophosphate (PGP). Sixth, phosphatidylglycerophosphatase and protein-tyrosine phosphatase dephosphorylates PGP to form phosphatidylglycerol (PG). Last, cardiolipin synthase catalyzes the synthesis of cardiolipin by transferring a phosphatidyl group from a second CDP-diacylglycerol to PG. It requires a divalent metal cation cofactor.

Reactions among these elements
1. Dihydroxyacetone phosphate + NADH => Glycerol 3-phosphate + NAD; catalysed by Glycerol-3-phosphate dehydrogenase [NAD(+)], cytoplasmic (Gpd1)
2. Octanoyl-CoA + Glycerol 3-phosphate => Coenzyme A + LysoPA(8:0/0:0); catalysed by Glycerol-3-phosphate acyltransferase (Gpam)
3. LysoPA(8:0/0:0) + Tetradecanoyl-CoA  => Coenzyme A + PA(8:0/14:0); catalysed by 1-Acyl-sn-glycerol-3-phosphate acyltransferase epsilon

Proteins
Glycerol-3-phosphate dehydrogenase [NAD(+)], cytoplasmic (Gpd1, P13707); Glycerol-3-phosphate dehydrogenase [NAD(+)], cytoplasmic (Gpd1, Q5DTS5); 1-Acyl-sn-glycerol-3-phosphate acyltransferase epsilon (Agpat5, Q9D1E8); 1-acyl-sn-glycerol-3-phosphate acyltransferase epsilon (Agpat5, Q8CGN6); Phosphatidate cytidylyltransferase 2 (Cds2, Q99L43); Phosphatidate cytidylyltransferase 2 (Cds2, Q6NSU1); CDP-diacylglycerol--glycerol-3-phosphate 3-phosphatidyltransferase, mitochondrial (Pgs1, Q8BHF7); CDP-diacylglycerol--glycerol-3-phosphate 3-phosphatidyltransferase, mitochondrial (Pgs1, Q8R4R7); Phosphatidylglycerophosphatase and protein-tyrosine phosphatase 1 (Ptpmt1, Q66GT5); Phosphatidylglycerophosphatase and protein-tyrosine phosphatase 1 (Ptpmt1, Q9D622); Glycerol-3-phosphate acyltransferase; Cardiolipin synthase

Genes in the diagram
Gpam, Crls1

Metabolites
Coenzyme A; Cytidine monophosphate; Cytidine triphosphate; Dihydroxyacetone phosphate; Glycerol 3-phosphate; Hydrogen Ion; LysoPA(8:0/0:0); NAD; NADH; Octanoyl-CoA; PA(8:0/14:0); PG(16:0/16:0); Phosphate; Pyrophosphate; Tetradecanoyl-CoA ; Water

References
PMID 3027100, PMID 3755721, PMID 3015943, PMID 1721057, PMID 16682971, PMID 16141072